Cardiolipin Biosynthesis CL(i-12:0/a-15:0/i-20:0/i-21:0)[rac] (SMP0416414)

Organism: Mus musculus
Category: Metabolite Pathway / Metabolic

Summary:
Cardiolipin (CL) is an important component of the inner mitochondrial membrane where it constitutes about 20% of the total lipid composition. It is essential for the optimal function of numerous enzymes that are involved in mitochondrial energy metabolism (Wikipedia). Cardiolipin biosynthesis occurs mainly in the mitochondria, but there also exists an alternative synthesis route for CDP-diacylglycerol that takes place in the endoplasmic reticulum. This second route may supplement this pathway. All membrane-localized enzymes are coloured dark green in the image. First, dihydroxyacetone phosphate (or glycerone phosphate) from glycolysis is used by the cytosolic enzyme glycerol-3-phosphate dehydrogenase [NAD(+)] to synthesize sn-glycerol 3-phosphate. Second, the mitochondrial outer membrane enzyme glycerol-3-phosphate acyltransferase esterifies an acyl-group to the sn-1 position of sn-glycerol 3-phosphate to form 1-acyl-sn-glycerol 3-phosphate (lysophosphatidic acid or LPA). Third, the enzyme 1-acyl-sn-glycerol-3-phosphate acyltransferase converts LPA into phosphatidic acid (PA or 1,2-diacyl-sn-glycerol 3-phosphate) by esterifying an acyl-group to the sn-2 position of the glycerol backbone. PA is then transferred to the inner mitochondrial membrane to continue cardiolipin synthesis. Fourth, magnesium-dependent phosphatidate cytidylyltransferase catalyzes the conversion of PA into CDP-diacylglycerol. Fifth, CDP-diacylglycerol--glycerol-3-phosphate 3-phosphatidyltransferase synthesizes phosphatidylglycerophosphate (PGP). Sixth, phosphatidylglycerophosphatase and protein-tyrosine phosphatase dephosphorylates PGP to form phosphatidylglycerol (PG). Last, cardiolipin synthase catalyzes the synthesis of cardiolipin by transferring a phosphatidyl group from a second CDP-diacylglycerol to PG. It requires a divalent metal cation cofactor.

Proteins:
Glycerol-3-phosphate dehydrogenase [NAD(+)], cytoplasmic (Gpd1, P13707); Glycerol-3-phosphate dehydrogenase [NAD(+)], cytoplasmic (Gpd1, Q5DTS5); 1-Acyl-sn-glycerol-3-phosphate acyltransferase epsilon (Agpat5, Q9D1E8); 1-acyl-sn-glycerol-3-phosphate acyltransferase epsilon (Agpat5, Q8CGN6); Phosphatidate cytidylyltransferase 2 (Cds2, Q99L43); Phosphatidate cytidylyltransferase 2 (Cds2, Q6NSU1); CDP-diacylglycerol--glycerol-3-phosphate 3-phosphatidyltransferase, mitochondrial (Pgs1, Q8BHF7); CDP-diacylglycerol--glycerol-3-phosphate 3-phosphatidyltransferase, mitochondrial (Pgs1, Q8R4R7); Phosphatidylglycerophosphatase and protein-tyrosine phosphatase 1 (Ptpmt1, Q66GT5); Phosphatidylglycerophosphatase and protein-tyrosine phosphatase 1 (Ptpmt1, Q9D622); Glycerol-3-phosphate acyltransferase; Cardiolipin synthase

Genes in the diagram:
Gpam, Crls1

Metabolites:
Anteisopentadecanoyl-CoA; CDP-DG(i-12:0/a-15:0); CDP-DG(i-20:0/i-21:0); Coenzyme A; Cytidine monophosphate; Cytidine triphosphate; Dihydroxyacetone phosphate; Glycerol 3-phosphate; Hydrogen Ion; Isododecanoyl-CoA; LysoPA(i-12:0/0:0); NAD; NADH; PA(i-12:0/a-15:0); PG(16:0/16:0); PGP(i-12:0/a-15:0); Phosphate; Pyrophosphate; Water

Reactions among these elements:
1. Dihydroxyacetone phosphate + NADH => Glycerol 3-phosphate + NAD; enzyme: Glycerol-3-phosphate dehydrogenase [NAD(+)], cytoplasmic (Gpd1)
2. Isododecanoyl-CoA + Glycerol 3-phosphate => Coenzyme A + LysoPA(i-12:0/0:0); enzyme: Glycerol-3-phosphate acyltransferase
3. LysoPA(i-12:0/0:0) + Anteisopentadecanoyl-CoA => PA(i-12:0/a-15:0) + Coenzyme A; enzyme: 1-Acyl-sn-glycerol-3-phosphate acyltransferase epsilon
4. Cytidine triphosphate + PA(i-12:0/a-15:0) => Pyrophosphate + CDP-DG(i-12:0/a-15:0); enzyme: Phosphatidate cytidylyltransferase 2
5. CDP-DG(i-12:0/a-15:0) + Glycerol 3-phosphate => PGP(i-12:0/a-15:0) + Cytidine monophosphate; enzyme: CDP-diacylglycerol--glycerol-3-phosphate 3-phosphatidyltransferase, mitochondrial

References:
PMID 3027100, PMID 3755721, PMID 3015943, PMID 1721057, PMID 16682971, PMID 16141072